Nitrogen metabolism in an organism or community that the file does not name
Subsystem of GCF_900176115_Pa (hariszaf/metabolic_toy_model), a genome-scale metabolic model of an organism or community that the file does not name. It holds 7 reactions and 4 genes.
The model file names no subsystems; reactions are grouped by the subsystem or pathway that their identifiers have in BiGG, VMH, KEGG or MetaCyc, so a group may be only a fragment of its pathway.

1. Allantoinase, EC 3.5.2.5
   Allantoin + H2O => Allantoate + H+  (cytosol)

2. ANDO1
   Anthranilate + NADH + O2 + 2 H+ => Catechol + CO2 + NAD+ + Ammonia  (cytosol)

3. Carbamate kinase, EC 2.7.2.2
   ATP + CO2 + Ammonium <=> ADP + Carbamoyl phosphate + 2 H+  (cytosol)
   Genes: NZ_FWWR01000011_1_223

4. NADH:flavorubredoxin oxidoreductase, EC 1.7.1.14
   H+ + NADH + 2 Nitric oxide => H2O + Nitrous oxide + NAD+  (cytosol)
   Genes: NZ_FWWR01000009_1_1424

5. Ureidoglycolate hydrolase, EC 3.5.1.116, 3.5.3.19
   H2O + 2 H+ + (-)-Ureidoglycolate => CO2 + Glyoxylate + 2 Ammonium  (cytosol)

6. Urea carboxylase, EC 6.3.4.6
   ATP + Bicarbonate + Urea <=> ADP + Allophanate + H+ + Phosphate  (cytosol)
   Genes: NZ_FWWR01000009_1_1351

7. Allophanate hydrolase, EC 3.5.1.54
   Allophanate + H2O + 3 H+ => 2 CO2 + 2 Ammonium  (cytosol)
   Genes: NZ_FWWR01000009_1_1350 and NZ_FWWR01000009_1_1351

Genes: NZ_FWWR01000009_1_1350, NZ_FWWR01000009_1_1351, NZ_FWWR01000011_1_223, NZ_FWWR01000009_1_1424